Pathway: Aminoacyl-tRNA biosynthesis - Pseudonocardia sp. EC080625-04
KEGG pathway psee00970
Organism: Pseudonocardia sp. EC080625-04 (Prokaryotes > Bacteria > Actinomycetota > Pseudonocardia)
The steps and any description are KEGG's general ones. This genome's genes are matched to them by orthology.
Class: Genetic Information Processing > Translation

## Reactions
* L-Tyrosine => L-Tyrosyl-tRNA(Tyr). ATP + L-Tyrosine + tRNA(Tyr) <=> AMP + Diphosphate + L-Tyrosyl-tRNA(Tyr) (R02918, EC 6.1.1.1). Catalysed by tyrosyl-tRNA synthetase: FRP1_13795.
* L-Alanine => L-Alanyl-tRNA. ATP + L-Alanine + tRNA(Ala) <=> AMP + Diphosphate + L-Alanyl-tRNA (R03038, EC 6.1.1.7). Catalysed by alanyl-tRNA synthetase: FRP1_09135.
* L-Arginine => L-Arginyl-tRNA(Arg). ATP + L-Arginine + tRNA(Arg) <=> AMP + Diphosphate + L-Arginyl-tRNA(Arg) (R03646, EC 6.1.1.19). Catalysed by arginyl-tRNA synthetase: FRP1_03230.
* L-Asparaginyl-tRNA(Asn) => L-Aspartyl-tRNA(Asn). L-Asparaginyl-tRNA(Asn) + L-Glutamate + Orthophosphate + ADP <=> L-Aspartyl-tRNA(Asn) + L-Glutamine + ATP + H2O (R04212, EC 6.3.5.6). Catalysed by aspartyl-tRNA(Asn)/glutamyl-tRNA(Gln) amidotransferase subunit A: FRP1_03890, FRP1_11830, FRP1_21865; aspartyl-tRNA(Asn)/glutamyl-tRNA(Gln) amidotransferase subunit B: FRP1_03895; aspartyl-tRNA(Asn)/glutamyl-tRNA(Gln) amidotransferase subunit C: FRP1_03885.
* L-Cysteine => L-Cysteinyl-tRNA(Cys). ATP + L-Cysteine + tRNA(Cys) <=> AMP + Diphosphate + L-Cysteinyl-tRNA(Cys) (R03650, EC 6.1.1.16). Catalysed by cysteinyl-tRNA synthetase: FRP1_28085.
* Glutaminyl-tRNA => L-Glutamyl-tRNA(Gln). Glutaminyl-tRNA + L-Glutamate + Orthophosphate + ADP <=> L-Glutamyl-tRNA(Gln) + L-Glutamine + ATP + H2O (R03905, EC 6.3.5.7). Catalysed by aspartyl-tRNA(Asn)/glutamyl-tRNA(Gln) amidotransferase subunit A: FRP1_03890, FRP1_11830, FRP1_21865; aspartyl-tRNA(Asn)/glutamyl-tRNA(Gln) amidotransferase subunit B: FRP1_03895; aspartyl-tRNA(Asn)/glutamyl-tRNA(Gln) amidotransferase subunit C: FRP1_03885.
* Glycine => Glycyl-tRNA(Gly). ATP + Glycine + tRNA(Gly) <=> AMP + Diphosphate + Glycyl-tRNA(Gly) (R03654, EC 6.1.1.14). Catalysed by glycyl-tRNA synthetase: FRP1_06215.
* L-Histidine => L-Histidyl-tRNA(His). ATP + L-Histidine + tRNA(His) <=> AMP + Diphosphate + L-Histidyl-tRNA(His) (R03655, EC 6.1.1.21). Catalysed by histidyl-tRNA synthetase: FRP1_09055.
* L-Isoleucine => L-Isoleucyl-tRNA(Ile). ATP + L-Isoleucine + tRNA(Ile) <=> AMP + Diphosphate + L-Isoleucyl-tRNA(Ile) (R03656, EC 6.1.1.5). Catalysed by isoleucyl-tRNA synthetase: ileS (FRP1_15495).
* L-Leucine => L-Leucyl-tRNA. ATP + L-Leucine + tRNA(Leu) <=> AMP + Diphosphate + L-Leucyl-tRNA (R03657, EC 6.1.1.4). Catalysed by leucyl-tRNA synthetase: FRP1_26490.
* L-Lysine => L-Lysyl-tRNA. ATP + L-Lysine + tRNA(Lys) <=> AMP + Diphosphate + L-Lysyl-tRNA (R03658, EC 6.1.1.6). Catalysed by lysyl-tRNA synthetase, class II: FRP1_03200, FRP1_27980.
* L-Methionine => L-Methionyl-tRNA. ATP + L-Methionine + tRNA(Met) <=> AMP + Diphosphate + L-Methionyl-tRNA (R03659, EC 6.1.1.10). Catalysed by methionyl-tRNA synthetase: FRP1_22805.
* L-Methionyl-tRNA + 10-Formyltetrahydrofolate <=> Tetrahydrofolate + N-Formylmethionyl-tRNA (R03940, EC 2.1.2.9). Catalysed by methionyl-tRNA formyltransferase: FRP1_09315.
* L-Phenylalanine => L-Phenylalanyl-tRNA(Phe). ATP + L-Phenylalanine + tRNA(Phe) <=> AMP + Diphosphate + L-Phenylalanyl-tRNA(Phe) (R03660, EC 6.1.1.20). Catalysed by phenylalanyl-tRNA synthetase alpha chain: FRP1_13855; phenylalanyl-tRNA synthetase beta chain: FRP1_13850.
* L-Proline => L-Prolyl-tRNA(Pro). ATP + L-Proline + tRNA(Pro) <=> AMP + Diphosphate + L-Prolyl-tRNA(Pro) (R03661, EC 6.1.1.15). Catalysed by prolyl-tRNA synthetase: FRP1_18465.
* L-Serine => L-Seryl-tRNA(Ser). ATP + L-Serine + tRNA(Ser) <=> AMP + Diphosphate + L-Seryl-tRNA(Ser) (R03662, EC 6.1.1.11). Catalysed by seryl-tRNA synthetase: FRP1_21585.
* L-Threonine => L-Threonyl-tRNA(Thr). ATP + L-Threonine + tRNA(Thr) <=> AMP + Diphosphate + L-Threonyl-tRNA(Thr) (R03663, EC 6.1.1.3). Catalysed by threonyl-tRNA synthetase: thrS (FRP1_08840).
* L-Tryptophan => L-Tryptophanyl-tRNA(Trp). ATP + L-Tryptophan + tRNA(Trp) <=> AMP + Diphosphate + L-Tryptophanyl-tRNA(Trp) (R03664, EC 6.1.1.2). Catalysed by tryptophanyl-tRNA synthetase: FRP1_02340.
* L-Valine => L-Valyl-tRNA(Val). ATP + L-Valine + tRNA(Val) <=> AMP + Diphosphate + L-Valyl-tRNA(Val) (R03665, EC 6.1.1.9). Catalysed by valyl-tRNA synthetase: FRP1_05510.
* L-Aspartate => L-Aspartyl-tRNA(Asp). tRNA(Asp) + L-Aspartate + ATP <=> L-Aspartyl-tRNA(Asp) + Diphosphate + AMP (R05577, EC 6.1.1.12). Catalysed by aspartyl-tRNA synthetase: FRP1_09080.
* L-Glutamate => L-Glutamyl-tRNA(Glu). tRNA(Glu) + L-Glutamate + ATP <=> L-Glutamyl-tRNA(Glu) + Diphosphate + AMP (R05578, EC 6.1.1.17). Catalysed by glutamyl-tRNA synthetase: FRP1_04005.
* L-Serine => L-Seryl-tRNA(Sec). ATP + L-Serine + tRNA(Sec) <=> AMP + Diphosphate + L-Seryl-tRNA(Sec) (R08218, EC 6.1.1.11). Catalysed by seryl-tRNA synthetase: FRP1_21585.
* L-Seryl-tRNA(Sec) => L-Selenocysteinyl-tRNA(Sec). L-Seryl-tRNA(Sec) + Selenophosphoric acid <=> L-Selenocysteinyl-tRNA(Sec) + Orthophosphate (R08219, EC 2.9.1.1). Catalysed by L-seryl-tRNA(Ser) seleniumtransferase: FRP1_20105.

## Other genes on the map
* FRP1_26325: tRNA-Ala [K14218]
* FRP1_22865: tRNA-Ala [K14218]
* FRP1_21255: tRNA-Ala [K14218]
* FRP1_23005: tRNA-Arg [K14219]
* FRP1_19210: tRNA-Arg [K14219]
* FRP1_03215: tRNA-Arg [K14219]
* FRP1_25395: tRNA-Arg [K14219]
* FRP1_06280: tRNA-Asn [K14220]
* FRP1_23710: tRNA-Asp [K14221]
* FRP1_07570: tRNA-Cys [K14222]
* FRP1_04010: tRNA-Gln [K14223]
* FRP1_22710: tRNA-Gln [K14223]
* FRP1_04015: tRNA-Glu [K14224]
* FRP1_04020: tRNA-Glu [K14224]
* FRP1_23715: tRNA-Glu [K14224]
* FRP1_04805: tRNA-Gly [K14225]
* FRP1_26995: tRNA-Gly [K14225]
* FRP1_07545: tRNA-Gly [K14225]
* FRP1_07575: tRNA-Gly [K14225]
* FRP1_19510: tRNA-His [K14226]
* FRP1_26330: tRNA-Ile [K14227]
* FRP1_19705: tRNA-Leu [K14228]
* FRP1_20165: tRNA-Leu [K14228]
* FRP1_26050: tRNA-Leu [K14228]
* FRP1_22550: tRNA-Leu [K14228]
* FRP1_14105: tRNA-Leu [K14228]
* FRP1_19515: tRNA-Lys [K14229]
* FRP1_19520: tRNA-Lys [K14229]
* FRP1_24095: tRNA-Lys [K14229]
* FRP1_16550: tRNA-Met [K14230]
* FRP1_21425: tRNA-Met [K14230]
* FRP1_21420: tRNA-Met [K14230]
* FRP1_01540: tRNA-Met [K14230]
* FRP1_23705: tRNA-Phe [K14231]
* FRP1_24495: tRNA-Pro [K14232]
* FRP1_13640: tRNA-Pro [K14232]
* FRP1_04760: tRNA-Pro [K14232]
* FRP1_25400: tRNA-Ser [K14233]
* FRP1_24785: tRNA-Ser [K14233]
* FRP1_24725: tRNA-Ser [K14233]
* FRP1_25495: tRNA-Ser [K14233]
* FRP1_27375: tRNA-Thr [K14234]
* FRP1_01535: tRNA-Thr [K14234]
* FRP1_28140: tRNA-Thr [K14234]
* FRP1_01560: tRNA-Trp [K14235]
* FRP1_01390: tRNA-Tyr [K14236]
* FRP1_07600: tRNA-Val [K14237]
* FRP1_17895: tRNA-Val [K14237]
* FRP1_07565: tRNA-Val [K14237]
* FRP1_20080: tRNA-Sec [K14238]
